# Mismatch repair - Mycoplasmopsis canis LV
KEGG pathway mcas03430
Organism: Mycoplasmopsis canis LV (Prokaryotes > Bacteria > Mycoplasmatota > Mycoplasmopsis)
Derived from the reference map by orthology, which does not show that the pathway is active here.
Class: Genetic Information Processing > Replication and repair

## Genes
  AAW50_00515: ATP-dependent DNA helicase PcrA [K03657; EC 5.6.2.4]
  AAW50_01995: single-stranded DNA-binding protein [K03111]
  AAW50_00525: DNA polymerase III subunit epsilon [K02337; EC 2.7.7.7]
  AAW50_00155: DNA polymerase III [K03763; EC 2.7.7.7]
  AAW50_00010: DNA polymerase III subunit beta [K02338; EC 2.7.7.7]
  AAW50_03320: DNA polymerase [K02343; EC 2.7.7.7]
  AAW50_01770: DNA polymerase [K02340; EC 2.7.7.7]
  AAW50_03300: DNA polymerase III subunit delta [K02341; EC 2.7.7.7]
  AAW50_00050: DNA ligase [K01972; EC 6.5.1.2]
